S27_minglc_871_04-11-2021 (andreas-wagner-uzh/community-assembly-2022): Cyanoamino acid metabolism
Organism: an organism or community that the file does not name
4 reactions.
The model file names no subsystems; reactions are grouped by the subsystem or pathway that their identifiers have in BiGG, VMH, KEGG or MetaCyc, so a group may be only a fragment of its pathway.

reaction | equation | compartment | EC | gene rule | PMID
R07190: L-tyrosine,NADPH:oxygen oxidoreductase (N-hydroxylating) | N,N-Dihydroxy-L-tyrosine -> H2O + CO2 + (Z)-4-Hydroxyphenylacetaldehyde-oxime | cytosol | - | - | -
R05728: 4-hydroxyphenylacetaldehyde oxime, NADPH2:oxygen oxidoreductase | NADPH + O2 + H+ + (Z)-4-Hydroxyphenylacetaldehyde-oxime -> 2 H2O + NADP + (S)-4-Hydroxymandelonitrile | cytosol | - | - | -
R02676: 4-Hydroxymandelonitrile hydroxybenzaldehyde-lyase | (S)-4-Hydroxymandelonitrile -> H+ + HCN + p-Hydroxybenzaldehyde | cytosol | - | - | -
R07638: (Z)-phenylacetaldehyde-oxime hydro-lyase | (Z)-Phenylacetaldehyde oxime -> H2O + Benzyl cyanide | cytosol | - | - | -